A KEGG organism pathway
Organism: Nocardioides sp. S5-5
Derived from the reference map by orthology, which does not show that the pathway is active here.
Only part of this genome's gene assignments is listed here.

Reactions
  5-Androstene-3,17-dione <=> Androstenedione (R09955, EC 5.3.3.1). Catalysed by steroid Delta-isomerase: ACUP6Y_20750.

The pathway described above: Steroid degradation - Nocardioides sp. S5-5
KEGG pathway nocs00984
Class: Metabolism > Xenobiotics biodegradation and metabolism
